A KEGG organism pathway
Organism: Flagellimonas sp. CMM7 (Prokaryotes > Bacteria > Bacteroidota > Flagellimonas) (part 5 of 6)
Derived from the reference map by orthology, which does not show that the pathway is active here.

## Further reactions
- Acetoacetyl-CoA <=> Acetoacetate. Succinyl-CoA + Acetoacetate <=> Succinate + Acetoacetyl-CoA (R00410, EC 2.8.3.5). Catalysed by 3-oxoacid CoA-transferase subunit A: LV704_08195; 3-oxoacid CoA-transferase subunit B: LV704_08190.
- Acetoacetyl-CoA <=> (S)-3-Hydroxybutanoyl-CoA. (S)-3-Hydroxybutanoyl-CoA + NADP+ <=> Acetoacetyl-CoA + NADPH + H+ (R01976, EC 1.1.1.157). Catalysed by 3-hydroxybutyryl-CoA dehydrogenase: LV704_16615.
- Propanoyl-CoA <=> 2-Methylacetoacetyl-CoA. Propanoyl-CoA + Acetyl-CoA <=> CoA + 2-Methylacetoacetyl-CoA (R00927, EC 2.3.1.16). Catalysed by acetyl-CoA acyltransferase: LV704_15810.
- L-Glutamate <=> L-Glutamine. L-Glutamine + H2O <=> L-Glutamate + Ammonia (R00256, EC 3.5.1.2, 6.3.5.5). Catalysed by glutaminase: LV704_01220; carbamoyl-phosphate synthase large subunit: LV704_00045, carB; carbamoyl-phosphate synthase small subunit: carA.
- 2-Oxoglutaramate <=> 2-Oxoglutarate. 2-Oxoglutaramate + H2O <=> 2-Oxoglutarate + Ammonia (R00269, EC 3.5.1.3). Catalysed by omega-amidase: LV704_10125.
- L-Glutamate <=> D-Glutamate (R00260, EC 5.1.1.3). Catalysed by glutamate racemase: murI (LV704_04585); alanine/glutamate racemase: LV704_13650.
- 2-Oxoglutarate <=> L-Glutamate. 2 L-Glutamate + NADP+ <=> L-Glutamine + 2-Oxoglutarate + NADPH + H+ (R00114, EC 1.4.1.13). Catalysed by glutamate synthase (NADPH) large chain: gltB; glutamate synthase (NADPH) small chain: LV704_12165.
- L-Glutamate <=> (S)-1-Pyrroline-5-carboxylate. (S)-1-Pyrroline-5-carboxylate + NAD+ + 2 H2O <=> L-Glutamate + NADH + H+ (R00707, EC 1.2.1.88). Catalysed by 1-pyrroline-5-carboxylate dehydrogenase: pruA.
- (4R)-4-Hydroxy-2-oxoglutarate <=> L-erythro-4-Hydroxyglutamate. L-erythro-4-Hydroxyglutamate + 2-Oxoglutarate <=> (4R)-4-Hydroxy-2-oxoglutarate + L-Glutamate (R05052, EC 2.6.1.1). Catalysed by aspartate aminotransferase: LV704_03385, LV704_03715.
- L-erythro-4-Hydroxyglutamate <=> L-1-Pyrroline-3-hydroxy-5-carboxylate. L-1-Pyrroline-3-hydroxy-5-carboxylate + NAD+ + 2 H2O <=> L-erythro-4-Hydroxyglutamate + NADH + H+ (R04444, EC 1.2.1.88). Catalysed by 1-pyrroline-5-carboxylate dehydrogenase: pruA.
- L-erythro-4-Hydroxyglutamate <=> L-1-Pyrroline-3-hydroxy-5-carboxylate. L-1-Pyrroline-3-hydroxy-5-carboxylate + NADP+ + 2 H2O <=> L-erythro-4-Hydroxyglutamate + NADPH + H+ (R04445, EC 1.2.1.88). Catalysed by 1-pyrroline-5-carboxylate dehydrogenase: pruA.
- L-erythro-4-Hydroxyglutamate <=> L-4-Hydroxyglutamate semialdehyde. L-erythro-4-Hydroxyglutamate + NADH + H+ <=> L-4-Hydroxyglutamate semialdehyde + NAD+ + H2O (R05051, EC 1.2.1.88). Catalysed by 1-pyrroline-5-carboxylate dehydrogenase: pruA.
- Hydroxypyruvate <=> 2-Hydroxy-3-oxopropanoate (R01394, EC 5.3.1.22). Catalysed by hydroxypyruvate isomerase: LV704_01595.
- Glycine <=> L-2-Amino-3-oxobutanoic acid. Acetyl-CoA + Glycine <=> CoA + L-2-Amino-3-oxobutanoic acid (R00371, EC 2.3.1.29). Catalysed by glycine C-acetyltransferase: kbl (LV704_09570), LV704_19095.
- Glycine <=> L-Threonine. L-Threonine <=> Glycine + Acetaldehyde (R00751, EC 4.1.2.48). Catalysed by threonine aldolase: LV704_19115.
- alpha-Aminopropiononitrile <=> Alanine. alpha-Aminopropiononitrile + 2 H2O <=> Alanine + Ammonia (R03542, EC 3.5.5.1). Catalysed by nitrilase: LV704_11070, LV704_15755.
- gamma-Amino-gamma-cyanobutanoate <=> Glutamate. gamma-Amino-gamma-cyanobutanoate + 2 H2O <=> Glutamate + Ammonia (R01887, EC 3.5.5.1). Catalysed by nitrilase: LV704_11070, LV704_15755.
- Acetate <=> Acetyl adenylate. ATP + Acetate <=> Diphosphate + Acetyl adenylate (R00316, EC 6.2.1.1). Catalysed by acetyl-CoA synthetase: acs.
- Acetyl adenylate <=> Acetyl-CoA. Acetyl adenylate + CoA <=> AMP + Acetyl-CoA (R00236, EC 6.2.1.1). Catalysed by acetyl-CoA synthetase: acs.
- Acetaldehyde <=> Acetate. Acetaldehyde + NAD+ + H2O <=> Acetate + NADH + H+ (R00710, EC 1.2.1.3). Catalysed by aldehyde dehydrogenase (NAD+): LV704_18225.
- alpha-D-Ribose 1,2-cyclic phosphate 5-phosphate <=> D-Ribose 1,5-bisphosphate. alpha-D-Ribose 1,2-cyclic phosphate 5-phosphate + H2O <=> D-Ribose 1,5-bisphosphate (R10205, EC 3.1.4.55). Catalysed by phosphoribosyl 1,2-cyclic phosphate phosphodiesterase: LV704_19020.
- Pyruvate <=> Acetyl-CoA. Pyruvate + CoA + NAD+ <=> Acetyl-CoA + CO2 + NADH + H+ (R00209, EC 1.2.1.104). Catalysed by pyruvate dehydrogenase E1 component subunit alpha: pdhA (LV704_12265); pyruvate dehydrogenase E1 component subunit beta: LV704_04485; dihydrolipoyl dehydrogenase: lpdA; pyruvate dehydrogenase E2 component (dihydrolipoyllysine-residue acetyltransferase): LV704_12270.
- Pyruvate <=> L-Cysteine. L-Cysteine + H2O <=> Hydrogen sulfide + Pyruvate + Ammonia (R00782, EC 4.4.1.13). Catalysed by cysteine-S-conjugate beta-lyase: LV704_09965.
- L-Cystine <=> Thiocysteine. L-Cystine + H2O <=> Pyruvate + Ammonia + Thiocysteine (R02408, EC 4.4.1.13). Catalysed by cysteine-S-conjugate beta-lyase: LV704_09965.
- L-Cysteate <=> 3-Sulfopyruvate. L-Cysteate + 2-Oxoglutarate <=> 3-Sulfopyruvate + L-Glutamate (R02433, EC 2.6.1.1). Catalysed by aspartate aminotransferase: LV704_03385, LV704_03715.
- D-Alanine <=> D-Alanyl-D-alanine. ATP + 2 D-Alanine <=> ADP + Orthophosphate + D-Alanyl-D-alanine (R01150, EC 6.3.2.4). Catalysed by D-alanine-D-alanine ligase: LV704_03255.
- L-Cysteine <=> D-Cysteine (R00903, EC 5.1.1.10). Catalysed by amino-acid racemase: LV704_09945.
- 3-Sulfinylpyruvate <=> 3-Sulfino-L-alanine. 3-Sulfino-L-alanine + 2-Oxoglutarate <=> 3-Sulfinylpyruvate + L-Glutamate (R02619, EC 2.6.1.1). Catalysed by aspartate aminotransferase: LV704_03385, LV704_03715.
- L-Cysteine + [Enzyme]-cysteine <=> [Enzyme]-S-sulfanylcysteine. [Enzyme]-cysteine + L-Cysteine <=> [Enzyme]-S-sulfanylcysteine + L-Alanine (R07460, EC 2.8.1.7). Catalysed by cysteine desulfurase: LV704_14890.
- Mercaptopyruvate <=> L-Cysteine. L-Cysteine + 2-Oxoglutarate <=> Mercaptopyruvate + Glutamate (R00896, EC 2.6.1.1). Catalysed by aspartate aminotransferase: LV704_03385, LV704_03715.
- Phosphoenolpyruvate <=> Pyruvate. Nucleoside triphosphate + Pyruvate <=> NDP + Phosphoenolpyruvate (R02320, EC 2.7.1.40). Catalysed by pyruvate kinase: pyk.
- 2-Oxoglutarate <=> Succinyl-CoA. 2-Oxoglutarate + CoA + NAD+ <=> Succinyl-CoA + CO2 + NADH + H+ (R08549, EC 1.2.1.105). Catalysed by 2-oxoglutarate dehydrogenase E1 component: LV704_05250; dihydrolipoyl dehydrogenase: lpdA; 2-oxoglutarate dehydrogenase E2 component (dihydrolipoamide succinyltransferase): LV704_02825, odhB.
- D-Glutamate <=> D-Glutamine. D-Glutamine + H2O <=> D-Glutamate + Ammonia (R01579, EC 3.5.1.2). Catalysed by glutaminase: LV704_01220.
- L-Glutamine <=> D-Glutamine (R00579, EC 5.1.1.10). Catalysed by amino-acid racemase: LV704_09945.
- (S)-Methylmalonate semialdehyde <=> Methylmalonate. (S)-Methylmalonate semialdehyde + NAD+ + H2O <=> Methylmalonate + NADH + H+ (R03869, EC 1.2.1.3). Catalysed by aldehyde dehydrogenase (NAD+): LV704_18225.
- Phenylpyruvate <=> 2-Hydroxyphenylacetate. Phenylpyruvate + Oxygen <=> 2-Hydroxyphenylacetate + CO2 (R01372, EC 1.13.11.27). Catalysed by 4-hydroxyphenylpyruvate dioxygenase: hppD.
- L-Phenylalanine <=> 2-Phenylacetamide. L-Phenylalanine + Oxygen <=> 2-Phenylacetamide + CO2 (R00698, EC 1.11.1.21). Catalysed by catalase-peroxidase: katG (LV704_10110).
- L-Phenylalanine <=> Phenethylamine. L-Phenylalanine <=> Phenethylamine + CO2 (R00699, EC 4.1.1.28). Catalysed by aromatic-L-amino-acid/L-tryptophan decarboxylase: LV704_04305.
- L-Phenylalanine <=> L-Tyrosine. Tetrahydrobiopterin + L-Phenylalanine + Oxygen <=> Dihydrobiopterin + L-Tyrosine + H2O (R01795, EC 1.14.16.1). Catalysed by phenylalanine-4-hydroxylase: LV704_11830.
- Mandelonitrile <=> Prunasin. Prunasin + H2O <=> Mandelonitrile + D-Glucose (R02558, EC 3.2.1.21). Catalysed by beta-glucosidase: bglX (LV704_11620), LV704_13585, bglX (LV704_14700), LV704_19775.
- Prunasin <=> Amygdalin. Prunasin + D-Glucose <=> Amygdalin + H2O (R02985, EC 3.2.1.21). Catalysed by beta-glucosidase: bglX, LV704_13585, LV704_19775.
- Quercetin <=> Isoquercitrin. Isoquercitrin + H2O <=> Quercetin + beta-D-Glucose (R13065, EC 3.2.1.21). Catalysed by beta-glucosidase: bglX, LV704_13585, LV704_19775.
- 4-Coumaryl alcohol <=> p-Hydroxyphenyl lignin (R04007, EC 1.11.1.21). Catalysed by catalase-peroxidase: katG.
- Coniferyl alcohol <=> Guaiacyl lignin (R02596, EC 1.11.1.21). Catalysed by catalase-peroxidase: katG.
- Sinapyl alcohol <=> Syringyl lignin (R03919, EC 1.11.1.21). Catalysed by catalase-peroxidase: katG.
- Itaconate <=> Itaconyl-CoA. ATP + Itaconate + CoA <=> ADP + Orthophosphate + Itaconyl-CoA (R02404, EC 6.2.1.5). Catalysed by succinyl-CoA synthetase alpha subunit: sucD; succinyl-CoA synthetase beta subunit: sucC.
- GTP <=> Guanosine 3'-diphosphate 5'-triphosphate. ATP + GTP <=> AMP + Guanosine 3'-diphosphate 5'-triphosphate (R00429, EC 2.7.6.5). Catalysed by GTP diphosphokinase / guanosine-3',5'-bis(diphosphate) 3'-diphosphatase: LV704_14990.
- Guanosine 3'-diphosphate 5'-triphosphate <=> Guanosine 3',5'-bis(diphosphate). Guanosine 3'-diphosphate 5'-triphosphate + H2O <=> Guanosine 3',5'-bis(diphosphate) + Orthophosphate (R03409, EC 3.6.1.11, 3.6.1.40). Catalysed by exopolyphosphatase / guanosine-5'-triphosphate,3'-diphosphate pyrophosphatase: LV704_01305.
- Guanosine 3',5'-bis(diphosphate) <=> GDP. Guanosine 3',5'-bis(diphosphate) + H2O <=> GDP + Diphosphate (R00336, EC 3.1.7.2). Catalysed by GTP diphosphokinase / guanosine-3',5'-bis(diphosphate) 3'-diphosphatase: LV704_14990.
- GDP <=> GTP. GTP + Pyruvate <=> GDP + Phosphoenolpyruvate (R00430, EC 2.7.1.40). Catalysed by pyruvate kinase: pyk.
- GTP <=> 3',5'-Cyclic GMP. GTP <=> 3',5'-Cyclic GMP + Diphosphate (R00434, EC 4.6.1.1). Catalysed by adenylate cyclase: LV704_14070.
- Xanthosine 5'-phosphate <=> Xanthosine. Xanthosine 5'-phosphate + H2O <=> Xanthosine + Orthophosphate (R02719, EC 3.1.3.5). Catalysed by 5'-nucleotidase: LV704_16505; 5'/3'-nucleotidase: surE.
- Xanthosine <=> Xanthine. Xanthosine + Orthophosphate <=> Xanthine + alpha-D-Ribose 1-phosphate (R02297, EC 2.4.2.1). Catalysed by purine-nucleoside phosphorylase: LV704_11250.
- dGTP <=> dGMP. dGTP + H2O <=> dGMP + Diphosphate (R01855, EC 3.6.1.-). Catalysed by XTP/dITP diphosphohydrolase: LV704_16245.
- dGTP <=> Deoxyguanosine. dGTP + H2O <=> Deoxyguanosine + Triphosphate (R01856, EC 3.1.5.1). Catalysed by dGTPase: dgt (LV704_07545).
- Deoxyguanosine <=> dGMP. dGMP + H2O <=> Deoxyguanosine + Orthophosphate (R01968, EC 3.1.3.5). Catalysed by 5'-nucleotidase: LV704_16505; 5'/3'-nucleotidase: surE.
- Deoxyguanosine <=> Guanine. Deoxyguanosine + Orthophosphate <=> Guanine + 2-Deoxy-D-ribose 1-phosphate (R01969, EC 2.4.2.1). Catalysed by purine-nucleoside phosphorylase: LV704_11250.
- Dihydrofolate <=> Folate. Dihydrofolate + NAD+ <=> Folate + NADH + H+ (R02235, EC 1.5.1.3). Catalysed by dihydrofolate reductase: LV704_04580.
- Folate <=> Tetrahydrofolate. Tetrahydrofolate + 2 NAD+ <=> Folate + 2 NADH + 2 H+ (R00937, EC 1.5.1.3). Catalysed by dihydrofolate reductase: LV704_04580.
- Tetrahydrofolate <=> 10-Formyltetrahydrofolate. 10-Formyltetrahydrofolate + H2O <=> Formate + Tetrahydrofolate (R00944, EC 3.5.1.10). Catalysed by formyltetrahydrofolate deformylase: purU (LV704_14275).
- Folinic acid <=> 5,10-Methenyltetrahydrofolate. ATP + Folinic acid + H+ <=> ADP + Orthophosphate + 5,10-Methenyltetrahydrofolate (R02301, EC 6.3.3.2). Catalysed by 5-formyltetrahydrofolate cyclo-ligase: LV704_10010.
- Tetrahydrofolate <=> 10-Formyltetrahydrofolate. L-Methionyl-tRNA + 10-Formyltetrahydrofolate <=> Tetrahydrofolate + N-Formylmethionyl-tRNA (R03940, EC 2.1.2.9). Catalysed by methionyl-tRNA formyltransferase: fmt (LV704_19460).
- Tetrahydrofolate <=> 5,10-Methenyltetrahydrofolate. 5'-Phosphoribosylglycinamide + 5,10-Methenyltetrahydrofolate + H2O <=> 5'-Phosphoribosyl-N-formylglycinamide + Tetrahydrofolate (R04326, EC 2.1.2.2). Catalysed by phosphoribosylglycinamide formyltransferase 1: LV704_09600.
- Folate <=> Tetrahydrofolate. Tetrahydrofolate + 2 NADP+ <=> Folate + 2 NADPH + 2 H+ (R00940, EC 1.5.1.3). Catalysed by dihydrofolate reductase: LV704_04580.
- Dihydrofolate <=> Folate. Dihydrofolate + NADP+ <=> Folate + NADPH + H+ (R02236, EC 1.5.1.3). Catalysed by dihydrofolate reductase: LV704_04580.
- L-Methionine <=> Methanethiol. O-Acetyl-L-homoserine + Methanethiol <=> L-Methionine + Acetate (R00651, EC 2.5.1.49). Catalysed by O-acetylhomoserine (thiol)-lyase: LV704_04435.
- Adenosine <=> Adenine. Adenosine + Orthophosphate <=> Adenine + alpha-D-Ribose 1-phosphate (R01561, EC 2.4.2.1). Catalysed by purine-nucleoside phosphorylase: LV704_11250.
- AMP <=> Adenine. AMP + Diphosphate <=> Adenine + 5-Phospho-alpha-D-ribose 1-diphosphate (R00190, EC 2.4.2.7). Catalysed by adenine phosphoribosyltransferase: LV704_14170.
- ATP <=> 3',5'-Cyclic AMP. ATP <=> 3',5'-Cyclic AMP + Diphosphate (R00089, EC 4.6.1.1). Catalysed by adenylate cyclase: LV704_14070.
- dATP <=> dADP. dATP + Pyruvate <=> dADP + Phosphoenolpyruvate (R01138, EC 2.7.1.40). Catalysed by pyruvate kinase: pyk.
- dADP <=> dAMP. ATP + dAMP <=> ADP + dADP (R01547, EC 2.7.4.3). Catalysed by adenylate kinase: LV704_12385.
- dAMP <=> Deoxyadenosine. dAMP + H2O <=> Deoxyadenosine + Orthophosphate (R02088, EC 3.1.3.5). Catalysed by 5'-nucleotidase: LV704_16505; 5'/3'-nucleotidase: surE.
- Deoxyadenosine <=> Adenine. Deoxyadenosine + Orthophosphate <=> Adenine + 2-Deoxy-D-ribose 1-phosphate (R02557, EC 2.4.2.1). Catalysed by purine-nucleoside phosphorylase: LV704_11250.
- dAMP <=> Deoxyadenosine. ATP + Deoxyadenosine <=> ADP + dAMP (R02089, EC 2.7.1.76). Catalysed by deoxyadenosine/deoxycytidine kinase: LV704_04460.
- L-Methionine <=> Methanethiol. L-Methionine + H2O <=> Methanethiol + Ammonia + 2-Oxobutanoate (R00654, EC 4.4.1.11). Catalysed by methionine-gamma-lyase: LV704_06080, LV704_17000.
- L-Methionine <=> L-Methionine S-oxide. L-Methionine + Thioredoxin disulfide + H2O <=> L-Methionine S-oxide + Thioredoxin (R02025, EC 1.8.4.14). Catalysed by L-methionine (R)-S-oxide reductase: LV704_11430.
- Cob(I)yrinate a,c diamide <=> Adenosyl cobyrinate a,c diamide. Cob(I)yrinate a,c diamide + ATP <=> Adenosyl cobyrinate a,c diamide + Triphosphate (R05220, EC 2.5.1.17). Catalysed by cob(I)alamin adenosyltransferase: LV704_14815.
- 1-(5'-Phosphoribosyl)-5-amino-4-imidazolecarboxamide <=> 5-Amino-4-imidazolecarboxyamide. 1-(5'-Phosphoribosyl)-5-amino-4-imidazolecarboxamide + Diphosphate <=> 5-Amino-4-imidazolecarboxyamide + 5-Phospho-alpha-D-ribose 1-diphosphate (R04378, EC 2.4.2.7). Catalysed by adenine phosphoribosyltransferase: LV704_14170.
- Hypoxanthine <=> Deoxyinosine. Deoxyinosine + Orthophosphate <=> Hypoxanthine + 2-Deoxy-D-ribose 1-phosphate (R02748, EC 2.4.2.1). Catalysed by purine-nucleoside phosphorylase: LV704_11250.
- Dimethylallyl diphosphate <=> tRNA containing 6-isopentenyladenosine. Dimethylallyl diphosphate + tRNA adenine <=> Diphosphate + tRNA containing 6-isopentenyladenosine (R01122, EC 2.5.1.75). Catalysed by tRNA dimethylallyltransferase: miaA (LV704_16590).
- 3-Methyl-2-oxobutanoic acid <=> [Dihydrolipoyllysine-residue (2-methylpropanoyl)transferase] S-(2-methylpropanoyl)dihydrolipoyllysine. 3-Methyl-2-oxobutanoic acid + Enzyme N6-(lipoyl)lysine <=> [Dihydrolipoyllysine-residue (2-methylpropanoyl)transferase] S-(2-methylpropanoyl)dihydrolipoyllysine + CO2 (R01701, EC 1.2.4.4). Catalysed by 2-oxoisovalerate dehydrogenase E1 component: LV704_17635.
- 2-Oxobutanoate <=> 2-(alpha-Hydroxypropyl)thiamine diphosphate. 2-Oxobutanoate + Thiamin diphosphate <=> 2-(alpha-Hydroxypropyl)thiamine diphosphate + CO2 (R10996, EC 1.2.4.4). Catalysed by 2-oxoisovalerate dehydrogenase E1 component: LV704_17635.
- 2-(alpha-Hydroxypropyl)thiamine diphosphate <=> Enzyme N6-(S-propyldihydrolipoyl)lysine. 2-(alpha-Hydroxypropyl)thiamine diphosphate + Enzyme N6-(lipoyl)lysine <=> Enzyme N6-(S-propyldihydrolipoyl)lysine + Thiamin diphosphate (R10997, EC 1.2.4.4). Catalysed by 2-oxoisovalerate dehydrogenase E1 component: LV704_17635.
- (S)-3-Methyl-2-oxopentanoic acid <=> [Dihydrolipoyllysine-residue (2-methylpropanoyl)transferase] S-(2-methylbutanoyl)dihydrolipoyllysine. (S)-3-Methyl-2-oxopentanoic acid + Enzyme N6-(lipoyl)lysine <=> [Dihydrolipoyllysine-residue (2-methylpropanoyl)transferase] S-(2-methylbutanoyl)dihydrolipoyllysine + CO2 (R04225, EC 1.2.4.4). Catalysed by 2-oxoisovalerate dehydrogenase E1 component: LV704_17635.
- alpha-D-Glucose <=> D-Fructose (R00878, EC 5.3.1.5). Catalysed by xylose isomerase: xylA (LV704_00215), xylA (LV704_13945).
- D-Fructose <=> D-Fructose 6-phosphate. ATP + D-Fructose <=> ADP + D-Fructose 6-phosphate (R00760, EC 2.7.1.4). Catalysed by fructokinase: LV704_09765.
- D-Fructose 1-phosphate <=> Glycerone phosphate. D-Fructose 1-phosphate <=> Glycerone phosphate + D-Glyceraldehyde (R02568, EC 4.1.2.13). Catalysed by fructose-bisphosphate aldolase, class II: fbaA.
- alpha-D-Glucose <=> beta-D-Glucose (R01602, EC 5.1.3.3). Catalysed by aldose 1-epimerase: LV704_02410, LV704_19650.
- beta-D-Glucose <=> beta-D-Glucose 6-phosphate. ATP + beta-D-Glucose <=> ADP + beta-D-Glucose 6-phosphate (R01600, EC 2.7.1.2). Catalysed by glucokinase: glk; glucokinase: LV704_00270, LV704_05350.
- beta-D-Glucose <=> beta-D-Glucose 6-phosphate. Polyphosphate + beta-D-Glucose <=> Polyphosphate + beta-D-Glucose 6-phosphate (R02187, EC 2.7.1.63). Catalysed by polyphosphate glucokinase: LV704_13300.
- alpha-D-Glucose <=> Dextrin. Dextrin + H2O <=> D-Glucose + Dextrin (R01791, EC 3.2.1.10). Catalysed by oligo-1,6-glucosidase: LV704_01470.
- CTP <=> CMP. CTP + H2O <=> CMP + Diphosphate (R00515, EC 3.6.1.-). Catalysed by nucleoside triphosphate pyrophosphatase: LV704_19370.
- CMP <=> Cytidine. CMP + H2O <=> Cytidine + Orthophosphate (R00511, EC 3.1.3.5). Catalysed by 5'-nucleotidase: LV704_16505; 5'/3'-nucleotidase: surE.
- Cytidine <=> Uridine. Cytidine + H2O <=> Uridine + Ammonia (R01878, EC 3.5.4.5). Catalysed by cytidine deaminase: cdd (LV704_12260).
- CMP <=> Cytidine. ATP + Cytidine <=> ADP + CMP (R00513, EC 2.7.1.48). Catalysed by uridine kinase: udk (LV704_15155).
- CMP <=> Cytidine. UTP + Cytidine <=> UDP + CMP (R00516). Catalysed by uridine kinase: udk.
- CMP <=> Cytidine. GTP + Cytidine <=> GDP + CMP (R00517, EC 2.7.1.48). Catalysed by uridine kinase: udk.
- CMP <=> Cytidine. dATP + Cytidine <=> dADP + CMP (R01548). Catalysed by uridine kinase: udk.
- CMP <=> Cytidine. dGTP + Cytidine <=> dGDP + CMP (R02091). Catalysed by uridine kinase: udk.
- CMP <=> Cytidine. dCTP + Cytidine <=> dCDP + CMP (R02371). Catalysed by uridine kinase: udk.
- CMP <=> Cytidine. dUTP + Cytidine <=> dUDP + CMP (R02372). Catalysed by uridine kinase: udk.
- CDP <=> CMP. ATP + CMP <=> ADP + CDP (R00512, EC 2.7.4.25). Catalysed by CMP/dCMP kinase: cmk (LV704_01360).
- dUMP <=> dCMP. dCMP + H2O <=> dUMP + Ammonia (R01663, EC 3.5.4.12). Catalysed by dCMP deaminase: LV704_07680.
- L-Serine <=> D-Serine (R00589, EC 5.1.1.10). Catalysed by amino-acid racemase: LV704_09945.
- L-Serine <=> Dehydroalanine. L-Serine <=> Dehydroalanine + H2O (R00590, EC 4.3.1.17). Catalysed by L-serine dehydratase: LV704_16825.
- L-Serine <=> L-Cysteine. L-Serine + Hydrogen sulfide <=> L-Cysteine + H2O (R00891, EC 4.2.1.22). Catalysed by cystathionine beta-synthase: LV704_12955, LV704_19100.
- L-Serine <=> 5,10-Methylenetetrahydromethanopterin. L-Serine + 5,6,7,8-Tetrahydromethanopterin <=> 5,10-Methylenetetrahydromethanopterin + Glycine + H2O (R09099, EC 2.1.2.1). Catalysed by glycine hydroxymethyltransferase: LV704_16670.
- Chitobiose <=> N-Acetyl-D-glucosamine. Chitobiose + H2O <=> 2 N-Acetyl-D-glucosamine (R00022, EC 3.2.1.52). Catalysed by beta-N-acetylhexosaminidase: LV704_00065; hexosaminidase: LV704_14690.
- Uroporphyrinogen I <=> Coproporphyrinogen I. Uroporphyrinogen I <=> Coproporphyrinogen I + 4 CO2 (R04972, EC 4.1.1.37). Catalysed by uroporphyrinogen decarboxylase: hemE.
- Protoporphyrin <=> Magnesium protoporphyrin. ATP + Protoporphyrin + Magnesium cation + H2O <=> ADP + Orthophosphate + Magnesium protoporphyrin + 2 H+ (R03877, EC 6.6.1.1). Catalysed by magnesium chelatase subunit I: LV704_18575.
- Heme <=> Heme O. Heme + H2O + trans,trans-Farnesyl diphosphate <=> Heme O + Diphosphate (R07411, EC 2.5.1.141). Catalysed by heme o synthase: cyoE (LV704_04915).
- Heme O <=> Heme A. Heme O + H2O + 2 Acceptor <=> Heme A + 2 Reduced acceptor (R07412, EC 1.17.99.9). Catalysed by heme a synthase: LV704_14640.
- Hydroxyproline <=> L-1-Pyrroline-3-hydroxy-5-carboxylate. Hydroxyproline + NAD+ <=> L-1-Pyrroline-3-hydroxy-5-carboxylate + NADH + H+ (R03291, EC 1.5.1.2). Catalysed by pyrroline-5-carboxylate reductase: proC.
- Hydroxyproline <=> L-1-Pyrroline-3-hydroxy-5-carboxylate. Hydroxyproline + NADP+ <=> L-1-Pyrroline-3-hydroxy-5-carboxylate + NADPH + H+ (R03293, EC 1.5.1.2). Catalysed by pyrroline-5-carboxylate reductase: proC.
- alpha-D-Ribose 1-phosphate <=> D-Ribose 5-phosphate (R01057, EC 5.4.2.2). Catalysed by phosphoglucomutase: LV704_15895.
- UMP <=> UTP. UTP + H2O <=> UMP + Diphosphate (R00662, EC 3.6.1.-). Catalysed by nucleoside triphosphate pyrophosphatase: LV704_19370.
- UMP <=> Uridine. UMP + H2O <=> Uridine + Orthophosphate (R00963, EC 3.1.3.5). Catalysed by 5'-nucleotidase: LV704_16505; 5'/3'-nucleotidase: surE.
- UMP <=> Uracil. UMP + Diphosphate <=> Uracil + 5-Phospho-alpha-D-ribose 1-diphosphate (R00966, EC 2.4.2.9). Catalysed by pyrimidine operon attenuation protein / uracil phosphoribosyltransferase: pyrR (LV704_01340), LV704_01900.
- UMP <=> Uridine. UTP + Uridine <=> UDP + UMP (R00967). Catalysed by uridine kinase: udk.
- UMP <=> Uridine. GTP + Uridine <=> GDP + UMP (R00968, EC 2.7.1.48). Catalysed by uridine kinase: udk.
- UMP <=> Uridine. ITP + Uridine <=> IDP + UMP (R00970). Catalysed by uridine kinase: udk.
- UMP <=> Uridine. dGTP + Uridine <=> dGDP + UMP (R01880). Catalysed by uridine kinase: udk.
- UMP <=> Uridine. dTTP + Uridine <=> dTDP + UMP (R02097). Catalysed by uridine kinase: udk.
- UMP <=> Uridine. dCTP + Uridine <=> dCDP + UMP (R02327). Catalysed by uridine kinase: udk.
- UMP <=> Uridine. dUTP + Uridine <=> dUDP + UMP (R02332). Catalysed by uridine kinase: udk.
- Thiamin diphosphate <=> Thiamin monophosphate. Thiamin diphosphate + H2O <=> Thiamin monophosphate + Orthophosphate (R00615, EC 3.6.1.-). Catalysed by ribosome biogenesis GTPase / thiamine phosphate phosphatase: rsgA.
- Thiamin diphosphate <=> Thiamin triphosphate. Thiamin diphosphate + ADP <=> Thiamin triphosphate + AMP (R11319, EC 2.7.4.3). Catalysed by adenylate kinase: LV704_12385.
- 2-Polyprenyl-6-methoxy-1,4-benzoquinone <=> 2-Polyprenyl-3-methyl-6-methoxy-1,4-benzoquinone. 2-Polyprenyl-6-methoxy-1,4-benzoquinone + S-Adenosyl-L-methionine <=> 2-Polyprenyl-3-methyl-6-methoxy-1,4-benzoquinone + S-Adenosyl-L-homocysteine (R08774). Catalysed by demethylmenaquinone methyltransferase / 2-methoxy-6-polyprenyl-1,4-benzoquinol methylase: ubiE.
- meso-2,6-Diaminoheptanedioate <=> UDP-N-acetylmuramoyl-L-alanyl-gamma-D-glutamyl-meso-2,6-diaminopimelate. ATP + UDP-N-acetylmuramoyl-L-alanyl-D-glutamate + meso-2,6-Diaminoheptanedioate <=> ADP + Orthophosphate + UDP-N-acetylmuramoyl-L-alanyl-gamma-D-glutamyl-meso-2,6-diaminopimelate (R02788, EC 6.3.2.13). Catalysed by UDP-N-acetylmuramoyl-L-alanyl-D-glutamate--2,6-diaminopimelate ligase: LV704_04095.
- UDP-N-acetylmuramoyl-L-alanyl-gamma-D-glutamyl-meso-2,6-diaminopimelate <=> UDP-N-acetylmuramoyl-L-alanyl-D-glutamyl-6-carboxy-L-lysyl-D-alanyl-D-alanine. ATP + UDP-N-acetylmuramoyl-L-alanyl-gamma-D-glutamyl-meso-2,6-diaminopimelate + D-Alanyl-D-alanine <=> ADP + Orthophosphate + UDP-N-acetylmuramoyl-L-alanyl-D-glutamyl-6-carboxy-L-lysyl-D-alanyl-D-alanine (R04617, EC 6.3.2.10). Catalysed by UDP-N-acetylmuramoyl-tripeptide--D-alanyl-D-alanine ligase: murF (LV704_12245).
- UDP-N-acetylmuramoyl-L-alanyl-D-glutamyl-6-carboxy-L-lysyl-D-alanyl-D-alanine <=> Undecaprenyl-diphospho-N-acetylmuramoyl-L-alanyl-D-glutamyl-meso-2,6-diaminopimeloyl-D-alanyl-D-alanine. UDP-N-acetylmuramoyl-L-alanyl-D-glutamyl-6-carboxy-L-lysyl-D-alanyl-D-alanine + di-trans,poly-cis-Undecaprenyl phosphate <=> UMP + Undecaprenyl-diphospho-N-acetylmuramoyl-L-alanyl-D-glutamyl-meso-2,6-diaminopimeloyl-D-alanyl-D-alanine (R05630, EC 2.7.8.13). Catalysed by phospho-N-acetylmuramoyl-pentapeptide-transferase: mraY (LV704_04090).
- Undecaprenyl-diphospho-N-acetylmuramoyl-L-alanyl-D-glutamyl-meso-2,6-diaminopimeloyl-D-alanyl-D-alanine <=> Undecaprenyl-diphospho-N-acetylmuramoyl-(N-acetylglucosamine)-L-alanyl-D-glutamyl-meso-2,6-diaminopimeloyl-D-alanyl-D-alanine. Undecaprenyl-diphospho-N-acetylmuramoyl-L-alanyl-D-glutamyl-meso-2,6-diaminopimeloyl-D-alanyl-D-alanine + UDP-N-acetyl-alpha-D-glucosamine <=> Undecaprenyl-diphospho-N-acetylmuramoyl-(N-acetylglucosamine)-L-alanyl-D-glutamyl-meso-2,6-diaminopimeloyl-D-alanyl-D-alanine + UDP (R05032, EC 2.4.1.227). Catalysed by UDP-N-acetylglucosamine--N-acetylmuramyl-(pentapeptide) pyrophosphoryl-undecaprenol N-acetylglucosamine transferase: murG (LV704_04075).
- Sucrose <=> D-Glucose + D-Fructose. Sucrose + H2O <=> D-Fructose + D-Glucose (R00801, EC 3.2.1.10, 3.2.1.20). Catalysed by oligo-1,6-glucosidase: LV704_01470; alpha-glucosidase: LV704_01405.
- Sucrose <=> D-Fructose. Sucrose + Amylose <=> D-Fructose + Amylose (R01823, EC 2.4.1.4). Catalysed by amylosucrase: LV704_09760.
- alpha,alpha-Trehalose <=> D-Glucose. alpha,alpha-Trehalose + H2O <=> 2 D-Glucose (R00010, EC 3.2.1.28). Catalysed by alpha,alpha-trehalase: treF (LV704_18280).
- UDP-glucose <=> alpha,alpha'-Trehalose 6-phosphate. UDP-glucose + alpha-D-Glucose 6-phosphate <=> UDP + alpha,alpha'-Trehalose 6-phosphate (R02737, EC 2.4.1.15). Catalysed by trehalose 6-phosphate synthase/phosphatase: LV704_15790.
- alpha,alpha'-Trehalose 6-phosphate <=> alpha,alpha-Trehalose. alpha,alpha'-Trehalose 6-phosphate + H2O <=> alpha,alpha-Trehalose + Orthophosphate (R02778, EC 3.1.3.12). Catalysed by trehalose 6-phosphate synthase/phosphatase: LV704_15790.
- Cellobiose <=> D-Glucose. Cellobiose + H2O <=> 2 D-Glucose (R00306, EC 3.2.1.21). Catalysed by beta-glucosidase: bglX, LV704_13585, LV704_19775.
- Cellodextrin <=> Cellobiose. Cellodextrin + (n-2) H2O <=> (n-2) D-Glucose + Cellobiose (R02887, EC 3.2.1.21). Catalysed by beta-glucosidase: bglX, LV704_13585, LV704_19775.
- 1,3-beta-D-Glucan <=> D-Glucose. 1,3-beta-D-Glucan + H2O <=> D-Glucose + 1,3-beta-D-Glucan (R00308, EC 3.2.1.58). Catalysed by glucan 1,3-beta-glucosidase: LV704_13560.
- beta-D-Glucoside <=> D-Glucose. beta-D-Glucoside + H2O <=> D-Glucose + ROH (R03527, EC 3.2.1.21). Catalysed by beta-glucosidase: bglX, LV704_13585, LV704_19775.
- D-Glucuronolactone <=> D-Glucarate. D-Glucuronolactone + NAD+ + 2 H2O <=> D-Glucarate + NADH + H+ (R02957, EC 1.2.1.3). Catalysed by aldehyde dehydrogenase (NAD+): LV704_18225.
- O-Succinyl-L-homoserine <=> L-Homocysteine. O-Succinyl-L-homoserine + Hydrogen sulfide <=> L-Homocysteine + Succinate (R01288, EC 2.5.1.-). Catalysed by O-succinylhomoserine sulfhydrylase: LV704_04425.
- Indole-3-acetaldehyde <=> Indole-3-acetate. Indole-3-acetaldehyde + NAD+ + H2O <=> Indole-3-acetate + NADH + H+ (R02678, EC 1.2.1.3). Catalysed by aldehyde dehydrogenase (NAD+): LV704_18225.
- 3-Indoleacetonitrile <=> Indole-3-acetate. 3-Indoleacetonitrile + 2 H2O <=> Indole-3-acetate + Ammonia (R03093, EC 3.5.5.1). Catalysed by nitrilase: LV704_11070, LV704_15755.
- L-Formylkynurenine <=> Formylanthranilate. L-Formylkynurenine + H2O <=> Formylanthranilate + L-Alanine (R03936, EC 3.7.1.3). Catalysed by kynureninase: kynU.
- Anthranilate <=> L-Kynurenine. L-Kynurenine + H2O <=> Anthranilate + L-Alanine (R00987, EC 3.7.1.3). Catalysed by kynureninase: kynU.
- 3-Hydroxyanthranilate <=> Cinnavalininate. 2 3-Hydroxyanthranilate + 4 Oxygen <=> Cinnavalininate + 2 Superoxide + 2 Hydrogen peroxide + 2 H+ (R02670, EC 1.11.1.21). Catalysed by catalase-peroxidase: katG.
- Nicotinate D-ribonucleotide <=> Nicotinate D-ribonucleoside. Nicotinate D-ribonucleotide + H2O <=> Nicotinate D-ribonucleoside + Orthophosphate (R03346, EC 3.1.3.5). Catalysed by 5'-nucleotidase: LV704_16505; 5'/3'-nucleotidase: surE.
- Nicotinate D-ribonucleoside <=> Nicotinate. Nicotinate D-ribonucleoside + Orthophosphate <=> Nicotinate + alpha-D-Ribose 1-phosphate + H+ (R02295, EC 2.4.2.1). Catalysed by purine-nucleoside phosphorylase: LV704_11250.
- NAD+ <=> NADP+. ATP + NAD+ <=> ADP + NADP+ (R00104, EC 2.7.1.23). Catalysed by NAD+ kinase: LV704_04615.
- NAD+ <=> Nicotinamide. NAD+ + Histone N6-acetyl-L-lysine + H2O <=> Nicotinamide + Histone-L-lysine + O-Acetyl-ADP-ribose + H+ (R10633, EC 2.3.1.286). Catalysed by NAD-dependent protein deacetylase/lipoamidase: LV704_16210.
- NAD+ <=> Nicotinamide. NAD+ + Protein N6-acetyl-L-lysine + H2O <=> Nicotinamide + Protein lysine + O-Acetyl-ADP-ribose + H+ (R10634, EC 2.3.1.286). Catalysed by NAD-dependent protein deacetylase/lipoamidase: LV704_16210.
- dGDP <=> dGTP. dGTP + Pyruvate <=> dGDP + Phosphoenolpyruvate (R01858, EC 2.7.1.40). Catalysed by pyruvate kinase: pyk.
- dGDP <=> dGMP. ATP + dGMP <=> ADP + dGDP (R02090, EC 2.7.4.8). Catalysed by guanylate kinase: gmk.
- dCDP <=> dCMP. ATP + dCMP <=> ADP + dCDP (R01665, EC 2.7.4.25). Catalysed by CMP/dCMP kinase: cmk.
- Links Enzyme N6-(lipoyl)lysine + 4-Methyl-2-oxopentanoate and [Dihydrolipoyllysine-residue (2-methylpropanoyl)transferase] S-(3-methylbutanoyl)dihydrolipoyllysine. 4-Methyl-2-oxopentanoate + Enzyme N6-(lipoyl)lysine <=> [Dihydrolipoyllysine-residue (2-methylpropanoyl)transferase] S-(3-methylbutanoyl)dihydrolipoyllysine + CO2 (R01702, EC 1.2.4.4). Catalysed by 2-oxoisovalerate dehydrogenase E1 component: LV704_17635.
- 1,4-beta-D-Mannan <=> D-Mannose. 1,4-beta-D-Mannan + (n-1) H2O <=> n D-Mannose (R01332, EC 3.2.1.78). Catalysed by mannan endo-1,4-beta-mannosidase: LV704_02385.
- L-Alanine <=> Pyruvate. L-Alanine + NAD+ + H2O <=> Pyruvate + Ammonia + NADH + H+ (R00396, EC 1.4.1.1). Catalysed by alanine dehydrogenase: ald (LV704_10705), LV704_18725.
- L-Arginine <=> D-Arginine (R00567, EC 5.1.1.10). Catalysed by amino-acid racemase: LV704_09945.
- Indole <=> L-Tryptophan. L-Serine + Indole <=> L-Tryptophan + H2O (R00674, EC 4.2.1.20). Catalysed by tryptophan synthase alpha chain: trpA; tryptophan synthase beta chain: trpB.

This pathway is Metabolic pathways - Flagellimonas sp. CMM7.
KEGG pathway flb01100
